Model Exported from COBRA Toolbox (emilpaulitz/PCM): MetaCyc:pyrimidine deoxyribonucleotides de novo biosynthesis I
Organism: an organism or community that the file does not name
4 reactions and 3 genes.

reaction | equation | compartment | EC | gene rule | PMID
ATP:dTDP phosphotransferase | Adenosine 5-triphosphate + H+, proton + dTDP <-> Adenosine 5-diphosphate + dTTP | chloroplast | 2.7.4.6 | LOC116264361 or lcl_NC_045148.1_prot_XP_031500365.1_1560 or lcl_NC_045148.1_prot_XP_031500366.1_1561 | -
ATP:dCDP phosphotransferase | Adenosine 5-triphosphate + H+, proton + dCDP <-> Adenosine 5-diphosphate + dCTP | chloroplast | 2.7.4.6 | LOC116264361 or lcl_NC_045148.1_prot_XP_031500365.1_1560 or lcl_NC_045148.1_prot_XP_031500366.1_1561 | -
ATP:dUDP phosphotransferase | Adenosine 5-triphosphate + dUDP <-> Adenosine 5-diphosphate + dUTP | chloroplast | 2.7.4.6 | LOC116264361 or lcl_NC_045148.1_prot_XP_031500365.1_1560 or lcl_NC_045148.1_prot_XP_031500366.1_1561 | -
dUTP nucleotidohydrolase | H2O, water + H+, proton + dUTP -> Diphosphate, Pyrophosphate + dUMP | chloroplast | 3.6.1.23 | unknown gene | -

Genes: LOC116264361, lcl_NC_045148.1_prot_XP_031500365.1_1560, lcl_NC_045148.1_prot_XP_031500366.1_1561